Alanine and aspartate metabolism in Staphylococcus xylosus DMB3-Bh1
Subsystem of AGORA 1.03 Staphylococcus xylosus DMB3-Bh1, a genome-scale metabolic model of Staphylococcus xylosus DMB3-Bh1. It holds 8 reactions and 8 genes.

1. Alanine glyoxylate aminotransferase (irreversible) (AGTi), EC 2.6.1.44
   L-alanine + glyoxylate => Glycine + pyruvate  (cytosol)
   Genes: g.245259.CDS.2062 and g.245259.CDS.2062

2. Alanine dehydrogenase (EC 1.4.1.1) (ALAD_R)
   L-alanine + Water + Nicotinamide adenine dinucleotide <=> proton + Nicotinamide adenine dinucleotide - reduced + Ammonium + pyruvate  (cytosol)
   Genes: g.245259.CDS.1656

3. D-alanine--D-alanine ligase (EC 6.3.2.4) (ALAALA)
   2 D-alanine + ATP => ADP + D-Alanyl-D-alanine + proton + hydrogenphosphate  (cytosol)
   Genes: unknown gene

4. N-Acetyl-L-Aspartate Amidohydrolase (NACASPAH), EC 3.5.1.14, 3.5.1.15
   N-acetyl-L-aspartate(2-) + Water => acetate + L-aspartate(1-)  (cytosol)
   Genes: g.245259.CDS.131

5. argininosuccinate synthase, reversible (ARGSSr)
   L-aspartate(1-) + ATP + L-citrulline <=> AMP + N(omega)-(L-Arginino)succinate + proton + Diphosphate  (cytosol)
   Genes: g.245259.CDS.1719

6. Argininosuccinate Lyase (ARGSL), EC 4.3.2.1
   N(omega)-(L-Arginino)succinate <=> L-argininium(1+) + Fumarate  (cytosol)
   Genes: g.245259.CDS.1614

7. Aspartate Transaminase (ASPTA), EC 2.6.1.1
   2-Oxoglutarate + L-aspartate(1-) <=> L-glutamate(1-) + Oxaloacetate  (cytosol)
   Genes: g.245259.CDS.2214 or g.245259.CDS.133

8. L-Asparagine Amidohydrolase / Cyanoamino Acid Metabolism / Nitrogen Metabolism Ec:3.5.1.1 Ec:3.5.1.38 (r0127)
   L-asparagine + Water => L-aspartate(1-) + Ammonium  (cytosol)
   Genes: g.245259.CDS.1623

Genes: g.245259.CDS.2062, g.245259.CDS.1656, g.245259.CDS.1614, g.245259.CDS.1719, g.245259.CDS.2214, g.245259.CDS.133, g.245259.CDS.131, g.245259.CDS.1623